Gut microbiome atlas model msp_0581: Valine, leucine and isoleucine degradation
Organism: Firmicutes bacterium CAG:212 / [Clostridium] sp. 2789STDY5834871 (metagenomic species pangenome msp_0581)
6 reactions.
The model file names no subsystems; reactions are grouped by the subsystem or pathway that their identifiers have in BiGG, VMH, KEGG or MetaCyc, so a group may be only a fragment of its pathway.

1. Propanoyl-CoA:acetyl-CoA C-acyltransferase (rxn00676), EC 2.3.1.16
   CoA + 2-Methylacetoacetyl-CoA => Acetyl-CoA + Propionyl-CoA  (cytosol)

2. Propanoyl-CoA:carbon-dioxide ligase (ADP-forming) (rxn01355), EC 6.4.1.3
   ATP + Propionyl-CoA + H2CO3 => ADP + Phosphate + H+ + D-methylmalonyl-CoA  (cytosol)

3. L-Leucine:2-oxoglutarate aminotransferase (rxn00806), EC 2.6.1.42, 2.6.1.6, 2.6.1.67
   2-Oxoglutarate + L-Leucine <=> L-Glutamate + 4MOP  (cytosol)

4. L-Valine:2-oxoglutarate aminotransferase (rxn00903), EC 2.6.1.42, 2.6.1.6
   2-Oxoglutarate + L-Valine <=> L-Glutamate + 3-Methyl-2-oxobutanoate  (cytosol)

5. L-Isoleucine:2-oxoglutarate aminotransferase (rxn01575), EC 2.6.1.42
   2-Oxoglutarate + L-Isoleucine <=> L-Glutamate + 3MOP  (cytosol)

6. (S)-3-Hydroxy-3-methylglutaryl-CoA hydro-lyase (rxn01504), EC 4.2.1.18
   HMG-CoA <=> H2O + 3-Methylglutaconyl-CoA  (cytosol)